One subsystem of D_piger (behzadk/ParaGEM), a genome-scale metabolic model of an organism or community that the file does not name: 3 reactions and 1 gene.
The model file names no subsystems; reactions are grouped by the subsystem or pathway that their identifiers have in BiGG, VMH, KEGG or MetaCyc, so a group may be only a fragment of its pathway.

reaction | equation | compartment | EC | gene rule | PMID
L-2,3,4,5-tetrahydrodipicolinate N2-acetyltransferase | Acetyl-CoA + H2O + 2,3,4,5-Tetrahydrodipicolinate => CoA + N-Acetyl-L-2-amino-6-oxopimelate | cytosol | 2.3.1.89 | EEB32162_1 | -
E N-acetyl-L,L-diaminopimelate aminotransferase | L-Glutamate + N-Acetyl-L-2-amino-6-oxopimelate <=> 2-Oxoglutarate + N6-Acetyl-LL-2,6-diaminoheptanedioate | cytosol | 2.6.1.- | - | -
N-acetyl-L,L-diaminopimelate deacetylase | H2O + N6-Acetyl-LL-2,6-diaminoheptanedioate <=> LL-2,6-Diaminoheptanedioate + Acetate | cytosol | 3.5.1.47 | - | -

Subsystem: Lysine biosynthesis